Glutathione metabolism in Streptococcus pyogenes SSI-1
Subsystem of 193567.3 (emmamglass/PATHGENN), a genome-scale metabolic model of Streptococcus pyogenes SSI-1. It holds 4 reactions and 4 genes.
The model file names no subsystems; reactions are grouped by the subsystem or pathway that their identifiers have in BiGG, VMH, KEGG or MetaCyc, so a group may be only a fragment of its pathway.
The model names genes by KEGG entries, such as spg:SpyM3_0875. These are probably homologs, not this organism's own genes.

1. Cytosol Aminopeptidase (rxn31689_c), EC 3.4.11.1, 3.4.11.2, 3.4.11.23
   R-S-Cysteinylglycine + H2O ⇌ R-S-Alanine + Glycine  (cytosol)
   Genes: spg:SpyM3_0875

2. L-cysteinylglycine dipeptidase (rxn32991_c), EC 3.4.11.1, 3.4.11.2, 3.4.11.23
   Cys-Gly + H2O ⇌ Glycine + L-Cysteine  (cytosol)
   Genes: spg:SpyM3_0875

3. GLUTATHIONE PEROXIDASE 6 (rxn33349_c), EC 1.11.1.9
   H2O2 + 2 GSH → 2 H2O + Oxidized glutathione  (cytosol)
   Genes: hdn:Hden_1961 or spg:SpyM3_0428

4. Glutathione Reductase (Nadph) (rxn32133_c), EC 1.6.4.2, 1.8.1.7
   NADPH + H+ + Oxidized glutathione ⇌ NADP + 2 GSH  (cytosol)
   Genes: spg:SpyM3_0546

Genes: hdn:Hden_1961, spg:SpyM3_0428, spg:SpyM3_0546, spg:SpyM3_0875